SRR9220019.asm1 (Gibbons-Lab/2021_microbiome_course_data): Phosphate and sulfur
Organism: an organism or community that the file does not name
8 reactions and 3 genes.
The model file names no subsystems; reactions are grouped by the subsystem or pathway that their identifiers have in BiGG, VMH, KEGG or MetaCyc, so a group may be only a fragment of its pathway.

1. FMN dependent monooxygenase  ethanesulfonate (FDMO1)
   Ethanesulfonate + Flavin mononucleotide reduced C17H21N4O9P + O2 => Acetaldehyde + FMN C17H19N4O9P + H2O + H+ + Sulfite  (cytosol)
   Genes: k141_19_73

2. Sulfite reductase  NADPH2 (SULR_1), EC 1.8.1.2
   3 H2O + Hydrogen sulfide + 3 NADP+ <=> 5 H+ + 3 NADPH + Sulfite  (cytosol)
   Genes: k141_76_405 or k141_76_406

3. FMN dependent monooxygenase  butanesulfonate (FDMO2_1)
   Butanesulfonate + Flavin mononucleotide reduced C17H21N4O9P + O2 => Butanal + FMN C17H19N4O9P + H2O + H+ + Sulfite  (cytosol)
   Genes: k141_19_73

4. FMN dependent monooxygenase  hexanesulfonate (FDMO3_1)
   Flavin mononucleotide reduced C17H21N4O9P + Hexanesulfonate + O2 => FMN C17H19N4O9P + H2O + H+ + Hexanal + Sulfite  (cytosol)
   Genes: k141_19_73

5. FMN dependent monooxygenase  taurine (FDMO4_1)
   Flavin mononucleotide reduced C17H21N4O9P + O2 + Taurine => Aminoacetaldehyde C2H5NO + FMN C17H19N4O9P + H2O + H+ + Sulfite  (cytosol)
   Genes: k141_19_73

6. FMN dependent monooxygenase  sulfoacetate (FDMO5_1)
   Flavin mononucleotide reduced C17H21N4O9P + O2 + Sulfoacetate => FMN C17H19N4O9P + Glyoxylate + H2O + H+ + Sulfite  (cytosol)
   Genes: k141_19_73

7. FMN dependent monooxygenase  isethionate (FDMO6_1)
   Flavin mononucleotide reduced C17H21N4O9P + Isethionate + O2 => FMN C17H19N4O9P + Glycolaldehyde + H2O + H+ + Sulfite  (cytosol)
   Genes: k141_19_73

8. FmnRD dependent monooxygenase  methanesulfonate (FDMO_1)
   Flavin mononucleotide reduced C17H21N4O9P + Methanesulfonate + O2 => Formaldehyde + FMN C17H19N4O9P + H2O + H+ + Sulfite  (cytosol)
   Genes: k141_19_73

Genes: k141_19_73, k141_76_405, k141_76_406